One subsystem of SRR9220006.asm1 (Gibbons-Lab/2021_microbiome_course_data), a genome-scale metabolic model of an organism or community that the file does not name: 17 reactions and 22 genes.
The model file names no subsystems; reactions are grouped by the subsystem or pathway that their identifiers have in BiGG, VMH, KEGG or MetaCyc, so a group may be only a fragment of its pathway.

- Aminoacetone + H+ + NADH <=> 1-Aminopropan-2-ol + NAD+ in the cytosol. Aminopropanol dehydrogenase reversible (EC 1.1.1.75, 2.3.1.37), no gene assigned.
- L-Aspartate + ATP <=> 4-Phospho-L-aspartate + ADP in the cytosol. Aspartate kinase (EC 2.7.2.4), encoded by k141_14_27 or k141_31_200.
- L-Aspartate 4-semialdehyde + NADP+ + Phosphate <=> 4-Phospho-L-aspartate + H+ + NADPH in the cytosol. Aspartate-semialdehyde dehydrogenase (EC 1.2.1.11), encoded by k141_31_202.
- L-Allo-threonine + NADP+ <=> L-2-Amino-3-oxobutanoate + H+ + NADPH in the cytosol. L-allo-threonine dehydrogenase (EC 1.1.1.381), no gene assigned.
- L-Homoserine + NADP+ <=> L-Aspartate 4-semialdehyde + H+ + NADPH in the cytosol. Homoserine dehydrogenase (NADPH) (EC 1.1.1.3), encoded by k141_31_200 or k141_34_63.
- L-Aspartate 4-semialdehyde + Pyruvate => 2,3-Dihydrodipicolinate + 2 H2O + H+ in the cytosol. Dihydrodipicolinate synthase, encoded by k141_14_6.
- 2,3-Dihydrodipicolinate + H+ + NADPH => NADP+ + 2,3,4,5-Tetrahydrodipicolinate in the cytosol. Dihydrodipicolinate reductase (NADPH) (EC 1.3.1.26), encoded by k141_14_9.
- H2O + Succinyl-CoA + 2,3,4,5-Tetrahydrodipicolinate => CoA + N-Succinyl-2-L-amino-6-oxoheptanedioate in the cytosol. Tetrahydrodipicolinate succinylase (EC 2.3.1.117), encoded by k141_8_6.
- 2-Oxoglutarate + N-Succinyl-LL-2,6-diaminoheptanedioate <=> L-Glutamate + N-Succinyl-2-L-amino-6-oxoheptanedioate in the cytosol. Succinyldiaminopimelate transaminase (EC 2.6.1.17), encoded by k141_12_17 or k141_22_167 or k141_27_38 or k141_30_32 or k141_31_24 or k141_31_257 or k141_31_437.
- ATP + L-Homoserine => ADP + H+ + O-Phospho-L-homoserine in the cytosol. Homoserine kinase (EC 2.7.1.39), encoded by k141_34_64.
- H2O + O-Phospho-L-homoserine => Phosphate + L-Threonine in the cytosol. Threonine synthase (EC 4.2.3.1), encoded by k141_22_134.
- L-Threonine => Acetaldehyde + Glycine in the cytosol. Threonine aldolase (EC 4.1.2.48, 4.1.2.5), encoded by k141_22_133 or k141_27_70.
- H2O + L-Threonine O-3-phosphate => Phosphate + L-Threonine in the periplasm. Phospho-L-threonine phosphatase (periplasmic) (EC 3.1.3), encoded by k141_37_6.
- H2O + N-Succinyl-LL-2,6-diaminoheptanedioate => LL-2,6-Diaminoheptanedioate + Succinate in the cytosol. Succinyl-diaminopimelate desuccinylase (EC 3.5.1.18), encoded by k141_31_300.
- LL-2,6-Diaminoheptanedioate <=> Meso-2,6-Diaminoheptanedioate in the cytosol. Diaminopimelate epimerase (EC 5.1.1.7), encoded by k141_17_4.
- Meso-2,6-Diaminoheptanedioate + H+ => CO2 + L-Lysine in the cytosol. Diaminopimelate decarboxylase (EC 4.1.1.20), encoded by k141_34_62.
- L-Allo-threonine => Acetaldehyde + Glycine in the cytosol. L-allo-Threonine Aldolase, encoded by k141_22_133.

Genes: k141_31_202, k141_14_27, k141_31_200, k141_34_62, k141_17_4, k141_14_9, k141_14_6, k141_34_63, k141_34_64, k141_37_6, k141_31_300, k141_12_17, k141_22_167, k141_27_38, k141_30_32, k141_31_24, k141_31_257, k141_31_437, k141_8_6, k141_22_133, k141_27_70, k141_22_134

Subsystem: Threonine and Lysine Metabolism